Fatty acid oxidation in Acinetobacter baumannii AB TG2028
Subsystem of AGORA2 Acinetobacter baumannii AB TG2028, a genome-scale metabolic model of Acinetobacter baumannii AB TG2028, version 2.01. It holds 8 reactions and 11 genes.

reaction | equation | compartment | EC | gene rule | PMID
ACACT2r: acetyl-CoA C-acyltransferase (butanoyl-CoA) (r) | Acetyl-CoA + Butanoyl-CoA <-> 3-Oxohexanoyl-CoA + CoA | cytosol | 2.3.1.16 | (B775_RS0104655 or B775_RS0102715 or B775_RS0103320 or B775_RS0109605 or B775_RS0102670) or (B775_RS0103320 or B775_RS0109605 or B775_RS0117070 or B775_RS0102715 or B775_RS0104655 or B775_RS0102670 or B775_RS0114935 or B775_RS0114735) | -
ACACT3r: acetyl-CoA C-acyltransferase (hexanoyl-CoA) (r) | Acetyl-CoA + Hexanoyl-CoA (n-C6:0CoA) <-> 3-Oxooctanoyl-CoA + CoA | cytosol | 2.3.1.16 | B775_RS0103320 or B775_RS0109605 or B775_RS0102670 or B775_RS0104655 or B775_RS0102715 | -
ACACT4r: acetyl-CoA C-acyltransferase (octanoyl-CoA) (r) | Acetyl-CoA + Octanoyl-CoA (n-C8:0CoA) <-> 3-Oxodecanoyl-CoA + CoA | cytosol | 2.3.1.16 | B775_RS0102715 or B775_RS0104655 or B775_RS0109605 or B775_RS0102670 or B775_RS0103320 | -
ACACT5r: acetyl-CoA C-acyltransferase (decanoyl-CoA) (r) | Acetyl-CoA + Decanoyl-CoA (n-C10:0CoA) <-> 3-Oxododecanoyl-CoA + CoA | cytosol | 2.3.1.16 | B775_RS0103320 or B775_RS0109605 or B775_RS0102670 or B775_RS0104655 or B775_RS0102715 | -
ACACT6r: acetyl-CoA C-acyltransferase (dodecanoyl-CoA) (r) | Acetyl-CoA + Dodecanoyl-CoA (n-C12:0CoA) <-> 3-Oxotetradecanoyl-CoA + CoA | cytosol | 2.3.1.16 | B775_RS0102715 or B775_RS0104655 or B775_RS0109605 or B775_RS0102670 or B775_RS0103320 | -
ACACT7r: acetyl-CoA C-acyltransferase (tetradecanoyl-CoA) (r) | Acetyl-CoA + Tetradecanoyl-CoA (n-C14:0CoA) <-> 3-oxopalmitoyl-CoA(4-) + CoA | cytosol | 2.3.1.16 | B775_RS0103320 or B775_RS0102670 or B775_RS0109605 or B775_RS0102715 or B775_RS0104655 | -
ACOATA: Acetyl Coenzyme A Acp Transacylase | acyl carrier protein + Acetyl-CoA <-> Acetyl-ACP + CoA | cytosol | 2.3.1.38 | unknown gene and B775_RS0110785 | -
MCOATA: Malonyl Coenzyme A-Acp Transacylase | acyl carrier protein + Malonyl-CoA <-> CoA + Malonyl-[acyl-carrier protein] | cytosol | 2.3.1.85 | B775_RS0103555 or B775_RS0112555 | -